One subsystem of Anaerotignum_propionicum_DSM_1682_strain_X2_SEED_model (Waschina/gapseqEval), a genome-scale metabolic model of Anaerotignum propionicum DSM 1682: 7 reactions and 5 genes.
The model file names no subsystems; reactions are grouped by the subsystem or pathway that their identifiers have in BiGG, VMH, KEGG or MetaCyc, so a group may be only a fragment of its pathway.

1. D-erythrose 4-phosphate:NAD+ oxidoreductase, EC 1.2.1.72
   H2O + NAD + D-Erythrose4-phosphate -> NADH + 2 H+ + 4-Phosphoerythronate  (cytosol_0)
   Genes: fig|991789.25.peg.2327 or fig|991789.25.peg.2326

2. ATP:pyridoxal 5'-phosphotransferase, EC 2.7.1.35
   ATP + Pyridoxal <-> ADP + Pyridoxal phosphate + H+  (cytosol_0)
   Genes: fig|991789.25.peg.502

3. O-Phospho-4-hydroxy-L-threonine phospho-lyase (adding water), EC 4.2.3.1
   H2O + 4-(Phosphonooxy)-threonine -> Phosphate + 4-Hydroxy-L-threonine  (cytosol_0)
   Genes: fig|991789.25.peg.571

4. ATP pyridoxine 5 phosphotransferase, EC 2.7.1.-, 2.7.1.35
   ATP + Pyridoxol <-> ADP + H+ + Pyridoxine phosphate  (cytosol_0)
   Genes: fig|991789.25.peg.502

5. ATP:pyridoxal 5'-phosphotransferase, EC 2.7.1.35
   ATP + PM <-> ADP + H+ + Pyridoxamine phosphate  (cytosol_0)
   Genes: fig|991789.25.peg.502

6. O-Phospho-4-hydroxy-L-threonine:2-oxoglutarate aminotransferase, EC 2.6.1.52
   2-Oxoglutarate + 4-(Phosphonooxy)-threonine <-> L-Glutamate + 2-Oxo-3-hydroxy-4-phosphobutanoate  (cytosol_0)
   Genes: fig|991789.25.peg.3130

7. Pyridoxal 5 phosphate synthase
   D-Ribulose5-phosphate + Glyceraldehyde3-phosphate + L-Glutamine -> L-Glutamate + H+ + 3 H2O + Pyridoxal phosphate + Phosphate  (cytosol_0)
   Genes: unknown gene

Subsystem: Vitamin B6 metabolism